Cobra5gb1_test_2_1_04_06 (yanfenfu/model_5G): chorismate biosynthesis from 3-dehydroquinate
Organism: an organism or community that the file does not name
5 reactions and 6 genes.

1. 3-dehydroquinate dehydratase, EC 4.2.1.10
   3-dehydroquinate → H2O + 3-dehydroshikimate  (cytoplasm)
   Genes: METBU_RS0102645

2. shikimate dehydrogenase, EC 1.1.1.25
   H+ + NADPH + 3-dehydroshikimate → NADP+ + shikimate  (cytoplasm)
   Genes: METBU_RS0119390

3. shikimate kinase, EC 2.7.1.71
   ATP + shikimate → H+ + ADP + shikimate-3-phosphate  (cytoplasm)
   Genes: (METBU_RS0110820) or (METBU_RS0110815)

4. 3-enolpyruvylshikimate-5-phosphate synthetase, EC 2.5.1.19
   phosphoenolpyruvate + shikimate-3-phosphate → phosphate + 5-enolpyruvyl-shikimate-3-phosphate  (cytoplasm)
   Genes: METBU_RS0100905

5. chorismate synthase, EC 4.2.3.5
   5-enolpyruvyl-shikimate-3-phosphate → phosphate + chorismate  (cytoplasm)
   Genes: METBU_RS0103495